Fructose and mannose metabolism in an organism or community that the file does not name
Subsystem of iCHO3K_cho_prod_generic_unblocked (LewisLabUCSD/iCHO3K), a genome-scale metabolic model of an organism or community that the file does not name. It holds 16 reactions and 22 genes.
The model file names no subsystems; reactions are grouped by the subsystem or pathway that their identifiers have in BiGG, VMH, KEGG or MetaCyc, so a group may be only a fragment of its pathway.

1. Fucokinase (FK), EC 2.7.1.52
   atp c10h12n5o13p3 + l-fucose → adp c10h12n5o10p2 + l-fucose 1-phosphate + H+  (cytosol)
   Genes: 100752219

2. fucose-1-phosphate guanylyltransferase (F1PGT), EC 2.7.7.30
   l-fucose 1-phosphate + gtp c10h12n5o14p3 + H+ ⇌ gdp-l-fucose + diphosphate  (cytosol)
   Genes: 100769105

3. GDP-L-fucose synthase (GFUCS), EC 1.1.1.271
   gdp-4-dehydro-6-deoxy-d-mannose + H+ + NADPH → gdp-l-fucose + NADP+  (cytosol)
   Genes: 100689348

4. Glycolysis / Glyconeogenesis EC:2.7.1.1 (r0360)
   d-mannose + itp c10h11n4o14p3 → H+ + d-mannose 6-phosphate + idp c10h11n4o11p2  (cytosol)
   Genes: 100765413 or 100772205 or 100765901

5. Glycolysis / Glyconeogenesis EC:2.7.1.1 (r0361)
   d-mannose + datp c10h12n5o12p3 → H+ + d-mannose 6-phosphate + dadp c10h12n5o9p2  (cytosol)
   Genes: 100765413 or 100772205 or 100765901

6. phosphofructokinase (UTP-dependent) (r0191)
   d-fructose 6-phosphate + Uridine 5'-triphosphate → d-fructose 1,6-bisphosphate + H+ + udp c9h11n2o12p2  (cytosol)
   Genes: 100751501 or 100762127 or 100754270 or (100751501 and 100762127) or (100751501 and 100754270) or (100754270 and 100762127)

7. D-Fructose 1-phosphate D-glyceraldehyde-3-phosphate-lyase (FBA2), EC 4.1.2.13
   d-fructose 1-phosphate ⇌ dihydroxyacetone phosphate + d-glyceraldehyde  (cytosol)
   Genes: 100771717 or 100755179 or 100760749

8. triokinase (TRIOK), EC 2.7.1.28
   atp c10h12n5o13p3 + d-glyceraldehyde → adp c10h12n5o10p2 + glyceraldehyde 3-phosphate + H+  (cytosol)
   Genes: 100765605

9. Fructose-2,6-bisphosphate 2-phosphatase (FBP26), EC 3.1.3.46
   d fructose 2 6 bisphosphate c6h10o12p2 + h2o → d-fructose 6-phosphate + phosphate  (cytosol)
   Genes: 100754096 or 100762756 or 100761571 or 100768313 or 100771835

10. 6-phosphofructo-2-kinase (PFK26), EC 2.7.1.105
   atp c10h12n5o13p3 + d-fructose 6-phosphate → adp c10h12n5o10p2 + d fructose 2 6 bisphosphate c6h10o12p2 + H+  (cytosol)
   Genes: 100754096 or 100762756 or 100761571 or 100768313

11. ketohexokinase (KHK), EC 2.7.1.3
   atp c10h12n5o13p3 + d-fructose → adp c10h12n5o10p2 + d-fructose 1-phosphate + H+  (cytosol)
   Genes: 100763359

12. Glycolysis / Glyconeogenesis EC:2.7.1.1 (r0357)
   d-fructose + itp c10h11n4o14p3 → H+ + d-fructose 6-phosphate + idp c10h11n4o11p2  (cytosol)
   Genes: 100765413 or 100772205 or 100765901

13. Glycolysis / Glyconeogenesis EC:2.7.1.1 (r0358)
   d-fructose + datp c10h12n5o12p3 → H+ + d-fructose 6-phosphate + dadp c10h12n5o9p2  (cytosol)
   Genes: 100765413 or 100772205 or 100765901

14. RE1342 (RE1342C), EC 1.1.1.21
   NAD+ + Sorbitol → d-glucose + H+ + NADH  (cytosol)

15. D-sorbitol reductase (SBTR), EC 1.1.1.19, 1.1.1.2, 1.1.1.21
   d-glucose + H+ + NADPH → NADP+ + Sorbitol  (cytosol)
   Genes: 100689106 or 100751272

16. D-sorbitol dehydrogenase (D-fructose producing) (SBTD_D2), EC 1.1.1.14, 1.1.1.15
   NAD+ + Sorbitol → d-fructose + H+ + NADH  (cytosol)
   Genes: 100751427

Genes: 100751501, 100762127, 100754270, 100769105, 100771717, 100755179, 100760749, 100754096, 100762756, 100761571, 100768313, 100771835, 100752219, 100689348, 100763359, 100765413, 100772205, 100765901, 100751427, 100689106, 100751272, 100765605